Ochrobactrum_A_rhizosphaerae_MAG_03__testmultiplegenomes.RAST.fbamodel (TheMEMOLab/SalmonMicrobialGenomeAtlas_SMGA): Reactions with no subsystem (part 3 of 3)
Organism: an organism or community that the file does not name
267 reactions and 179 genes.

179. threo-3-hydroxy-L-aspartate ammonia-lyase (rxn04011_c0), EC 4.3.1.16
   L-threo-3-Hydroxyaspartate ⇌ NH3 + Oxaloacetate  (cytosol_0)
   Genes: Ochrobactrum_A_rhizosphaerae_MAG_03__testmultiplegenomes.RAST.CDS.2632

180. murein D,D-carboxypeptidase (murein5p4p) (periplasm) (rxn08893_c0), EC 3.4.16.4
   H2O + two linked disacharide pentapeptide and tetrapeptide murein units (uncrosslinked, middle of chain) ⇌ D-Alanine + two linked disacharide tetrapeptide murein units (uncrosslinked, middle of chain)  (cytosol_0)
   Genes: Ochrobactrum_A_rhizosphaerae_MAG_03__testmultiplegenomes.RAST.CDS.947 or Ochrobactrum_A_rhizosphaerae_MAG_03__testmultiplegenomes.RAST.CDS.2035 or Ochrobactrum_A_rhizosphaerae_MAG_03__testmultiplegenomes.RAST.CDS.50 or Ochrobactrum_A_rhizosphaerae_MAG_03__testmultiplegenomes.RAST.CDS.3023 or Ochrobactrum_A_rhizosphaerae_MAG_03__testmultiplegenomes.RAST.CDS.595

181. murein D,D-carboxypeptidase (murein5px4p) (periplasm) (rxn08890_c0), EC 3.4.16.4
   H2O + two disacharide linked murein units, pentapeptide crosslinked tetrapeptide (A2pm->D-ala) (middle of chain) ⇌ D-Alanine + two disacharide linked murein units, tetrapeptide corsslinked tetrapeptide (A2pm->D-ala) (middle of chain)  (cytosol_0)
   Genes: Ochrobactrum_A_rhizosphaerae_MAG_03__testmultiplegenomes.RAST.CDS.3023 or Ochrobactrum_A_rhizosphaerae_MAG_03__testmultiplegenomes.RAST.CDS.595 or Ochrobactrum_A_rhizosphaerae_MAG_03__testmultiplegenomes.RAST.CDS.947 or Ochrobactrum_A_rhizosphaerae_MAG_03__testmultiplegenomes.RAST.CDS.2035 or Ochrobactrum_A_rhizosphaerae_MAG_03__testmultiplegenomes.RAST.CDS.50

182. 3-hydroxyacyl-[acyl-carrier-protein] dehydratase (n-C18:1) (rxn07980_c0), EC 4.2.1.61
   (R)-3-hydroxy-cis-vacc-11-enoyl-[acyl-carrier protein] ⇌ H2O + trans-3-cis-11-vacceoyl-[acyl-carrier protein]  (cytosol_0)
   Genes: Ochrobactrum_A_rhizosphaerae_MAG_03__testmultiplegenomes.RAST.CDS.2815

183. Ferrocytochrome-c:oxygen oxidoreductase (rxn00058_c0), EC 1.7.2.1, 1.9.3.1
   O2 + 4 H+ + 4 Cytochrome c2+ → 2 H2O + 4 Cytochrome c3+  (cytosol_0)
   Genes: Ochrobactrum_A_rhizosphaerae_MAG_03__testmultiplegenomes.RAST.CDS.3603 or Ochrobactrum_A_rhizosphaerae_MAG_03__testmultiplegenomes.RAST.CDS.3608 or Ochrobactrum_A_rhizosphaerae_MAG_03__testmultiplegenomes.RAST.CDS.3604

184. CDP-diacylglycerol synthetase (n-C12:0) (rxn08306_c0), EC 2.7.7.41
   CTP + 1,2-didodecanoyl-sn-glycerol 3-phosphate → PPi + H+ + CDP-1,2-didodecanoylglycerol  (cytosol_0)
   Genes: Ochrobactrum_A_rhizosphaerae_MAG_03__testmultiplegenomes.RAST.CDS.578 or Ochrobactrum_A_rhizosphaerae_MAG_03__testmultiplegenomes.RAST.CDS.3558

185. 14-methyl-3-hydroxy-hexa-decanoyl-ACP hydro-lyase (rxn05381_c0), EC 4.2.1.0
   14-methyl-3-hydroxy-hexa-decanoyl-ACP ⇌ H2O + 14-methyl-trans-hexa-dec-2-enoyl-ACP  (cytosol_0)
   Genes: Ochrobactrum_A_rhizosphaerae_MAG_03__testmultiplegenomes.RAST.CDS.574 or Ochrobactrum_A_rhizosphaerae_MAG_03__testmultiplegenomes.RAST.CDS.2815

186. 14-methyl-trans-hexa-dec-2-enoyl-ACP:NAD+ oxidoreductase (A-specific) (rxn05438_c0), EC 1.3.1.0
   NADH + H+ + 14-methyl-trans-hexa-dec-2-enoyl-ACP → NAD + 14-methyl-hexa-decanoyl-ACP  (cytosol_0)
   Genes: Ochrobactrum_A_rhizosphaerae_MAG_03__testmultiplegenomes.RAST.CDS.1279 or Ochrobactrum_A_rhizosphaerae_MAG_03__testmultiplegenomes.RAST.CDS.2817

187. aldehyde dehydrogenase (aminoacetaldehyde, NAD) (rxn05735_c0)
   H2O + NAD + Aminoacetaldehyde → NADH + Glycine + 2 H+  (cytosol_0)
   Genes: Ochrobactrum_A_rhizosphaerae_MAG_03__testmultiplegenomes.RAST.CDS.382 or Ochrobactrum_A_rhizosphaerae_MAG_03__testmultiplegenomes.RAST.CDS.827 or Ochrobactrum_A_rhizosphaerae_MAG_03__testmultiplegenomes.RAST.CDS.2608

188. aminopeptidase (rxn12643_c0), EC 3.4.13.18
   H2O + Ala-Leu → L-Alanine + L-Leucine  (cytosol_0)
   Genes: (Ochrobactrum_A_rhizosphaerae_MAG_03__testmultiplegenomes.RAST.CDS.2748 or Ochrobactrum_A_rhizosphaerae_MAG_03__testmultiplegenomes.RAST.CDS.522) or Ochrobactrum_A_rhizosphaerae_MAG_03__testmultiplegenomes.RAST.CDS.2069 or Ochrobactrum_A_rhizosphaerae_MAG_03__testmultiplegenomes.RAST.CDS.2350 or Ochrobactrum_A_rhizosphaerae_MAG_03__testmultiplegenomes.RAST.CDS.2806

189. 15-methyl-3-hydroxy-hexa-decanoyl-ACP hydro-lyase (rxn05406_c0), EC 4.2.1.0
   15-methyl-3-hydroxy-hexa-decanoyl-ACP ⇌ H2O + 15-methyl-trans-hexa-dec-2-enoyl-ACP  (cytosol_0)
   Genes: Ochrobactrum_A_rhizosphaerae_MAG_03__testmultiplegenomes.RAST.CDS.2815 or Ochrobactrum_A_rhizosphaerae_MAG_03__testmultiplegenomes.RAST.CDS.574

190. 15-methyl-trans-hexa-dec-2-enoyl-ACP:NAD+ oxidoreductase (A-specific) (rxn05444_c0), EC 1.3.1.0
   NADH + H+ + 15-methyl-trans-hexa-dec-2-enoyl-ACP → NAD + 15-methyl-hexa-decanoyl-ACP  (cytosol_0)
   Genes: Ochrobactrum_A_rhizosphaerae_MAG_03__testmultiplegenomes.RAST.CDS.1279 or Ochrobactrum_A_rhizosphaerae_MAG_03__testmultiplegenomes.RAST.CDS.2817

191. FACOAL170(anteiso) (rxn05251_c0), EC 6.2.1.3
   ATP + CoA + fa12 → PPi + AMP + fa12coa  (cytosol_0)
   Genes: Ochrobactrum_A_rhizosphaerae_MAG_03__testmultiplegenomes.RAST.CDS.2119 or Ochrobactrum_A_rhizosphaerae_MAG_03__testmultiplegenomes.RAST.CDS.1173 or Ochrobactrum_A_rhizosphaerae_MAG_03__testmultiplegenomes.RAST.CDS.317 or Ochrobactrum_A_rhizosphaerae_MAG_03__testmultiplegenomes.RAST.CDS.4

192. Protein biosynthesis (rxn13782_c0)
   → Protein biosynthesis  (cytosol_0)
   Genes: (Ochrobactrum_A_rhizosphaerae_MAG_03__testmultiplegenomes.RAST.CDS.866 and Ochrobactrum_A_rhizosphaerae_MAG_03__testmultiplegenomes.RAST.CDS.3231 and Ochrobactrum_A_rhizosphaerae_MAG_03__testmultiplegenomes.RAST.CDS.933 and Ochrobactrum_A_rhizosphaerae_MAG_03__testmultiplegenomes.RAST.CDS.3229 and (Ochrobactrum_A_rhizosphaerae_MAG_03__testmultiplegenomes.RAST.CDS.1425 or Ochrobactrum_A_rhizosphaerae_MAG_03__testmultiplegenomes.RAST.CDS.2649) and Ochrobactrum_A_rhizosphaerae_MAG_03__testmultiplegenomes.RAST.CDS.3232 and Ochrobactrum_A_rhizosphaerae_MAG_03__testmultiplegenomes.RAST.CDS.2209 and Ochrobactrum_A_rhizosphaerae_MAG_03__testmultiplegenomes.RAST.CDS.1485 and Ochrobactrum_A_rhizosphaerae_MAG_03__testmultiplegenomes.RAST.CDS.806 and Ochrobactrum_A_rhizosphaerae_MAG_03__testmultiplegenomes.RAST.CDS.3230 and Ochrobactrum_A_rhizosphaerae_MAG_03__testmultiplegenomes.RAST.CDS.2017 and Ochrobactrum_A_rhizosphaerae_MAG_03__testmultiplegenomes.RAST.CDS.3585 and Ochrobactrum_A_rhizosphaerae_MAG_03__testmultiplegenomes.RAST.CDS.1486 and Ochrobactrum_A_rhizosphaerae_MAG_03__testmultiplegenomes.RAST.CDS.761 and Ochrobactrum_A_rhizosphaerae_MAG_03__testmultiplegenomes.RAST.CDS.664 and Ochrobactrum_A_rhizosphaerae_MAG_03__testmultiplegenomes.RAST.CDS.787 and Ochrobactrum_A_rhizosphaerae_MAG_03__testmultiplegenomes.RAST.CDS.3588 and Ochrobactrum_A_rhizosphaerae_MAG_03__testmultiplegenomes.RAST.CDS.474 and Ochrobactrum_A_rhizosphaerae_MAG_03__testmultiplegenomes.RAST.CDS.2338 and Ochrobactrum_A_rhizosphaerae_MAG_03__testmultiplegenomes.RAST.CDS.2801 and (Ochrobactrum_A_rhizosphaerae_MAG_03__testmultiplegenomes.RAST.CDS.965 or Ochrobactrum_A_rhizosphaerae_MAG_03__testmultiplegenomes.RAST.CDS.918) and Ochrobactrum_A_rhizosphaerae_MAG_03__testmultiplegenomes.RAST.CDS.770 and Ochrobactrum_A_rhizosphaerae_MAG_03__testmultiplegenomes.RAST.CDS.242 and Ochrobactrum_A_rhizosphaerae_MAG_03__testmultiplegenomes.RAST.CDS.2207 and Ochrobactrum_A_rhizosphaerae_MAG_03__testmultiplegenomes.RAST.CDS.3587 and Ochrobactrum_A_rhizosphaerae_MAG_03__testmultiplegenomes.RAST.CDS.1263 and Ochrobactrum_A_rhizosphaerae_MAG_03__testmultiplegenomes.RAST.CDS.3054 and Ochrobactrum_A_rhizosphaerae_MAG_03__testmultiplegenomes.RAST.CDS.1262 and Ochrobactrum_A_rhizosphaerae_MAG_03__testmultiplegenomes.RAST.CDS.848 and Ochrobactrum_A_rhizosphaerae_MAG_03__testmultiplegenomes.RAST.CDS.1986 and Ochrobactrum_A_rhizosphaerae_MAG_03__testmultiplegenomes.RAST.CDS.2398 and Ochrobactrum_A_rhizosphaerae_MAG_03__testmultiplegenomes.RAST.CDS.629 and Ochrobactrum_A_rhizosphaerae_MAG_03__testmultiplegenomes.RAST.CDS.583 and Ochrobactrum_A_rhizosphaerae_MAG_03__testmultiplegenomes.RAST.CDS.1909 and Ochrobactrum_A_rhizosphaerae_MAG_03__testmultiplegenomes.RAST.CDS.49 and Ochrobactrum_A_rhizosphaerae_MAG_03__testmultiplegenomes.RAST.CDS.982 and Ochrobactrum_A_rhizosphaerae_MAG_03__testmultiplegenomes.RAST.CDS.1512 and Ochrobactrum_A_rhizosphaerae_MAG_03__testmultiplegenomes.RAST.CDS.904 and Ochrobactrum_A_rhizosphaerae_MAG_03__testmultiplegenomes.RAST.CDS.2179 and Ochrobactrum_A_rhizosphaerae_MAG_03__testmultiplegenomes.RAST.CDS.569) or Ochrobactrum_A_rhizosphaerae_MAG_03__testmultiplegenomes.RAST.CDS.2717

193. fatty-acid-CoA thioesterase (tetradecenoate) (rxn08442_c0)
   H2O + Tetradecenoyl-CoA → CoA + 2 H+ + tetradecenoate  (cytosol_0)
   Genes: Ochrobactrum_A_rhizosphaerae_MAG_03__testmultiplegenomes.RAST.CDS.376

194. 3-hydroxyacyl-[acyl-carrier-protein] dehydratase (n-C16:1) (rxn07978_c0), EC 4.2.1.61
   (R)-3-hydroxy-cis-palm-9-eoyl-[acyl-carrier protein] ⇌ H2O + trans-3-cis-9-palmitoleoyl-[acyl-carrier protein]  (cytosol_0)
   Genes: Ochrobactrum_A_rhizosphaerae_MAG_03__testmultiplegenomes.RAST.CDS.2815

195. polyphosphate kinase (rxn09176_c0), EC 2.7.4.1
   ATP + Phosphate ⇌ ADP + PPi  (cytosol_0)
   Genes: Ochrobactrum_A_rhizosphaerae_MAG_03__testmultiplegenomes.RAST.CDS.907

196. CDP-diacylglycerol synthetase (n-C16:1) (rxn08310_c0), EC 2.7.7.41
   CTP + 1,2-dihexadec-9-enoyl-sn-glycerol 3-phosphate → PPi + H+ + CDP-1,2-dihexadec-9-enoylglycerol  (cytosol_0)
   Genes: Ochrobactrum_A_rhizosphaerae_MAG_03__testmultiplegenomes.RAST.CDS.3558 or Ochrobactrum_A_rhizosphaerae_MAG_03__testmultiplegenomes.RAST.CDS.578

197. anteisopentadecanoyl-phosphatidate cytidylyltransferase (rxn10224_c0), EC 2.7.7.41
   CTP + 1,2-dianteisopentadecanoyl-sn-glycerol 3-phosphate → PPi + H+ + CDP-1,2-dianteisopentadecanoylglycerol  (cytosol_0)
   Genes: Ochrobactrum_A_rhizosphaerae_MAG_03__testmultiplegenomes.RAST.CDS.3558 or Ochrobactrum_A_rhizosphaerae_MAG_03__testmultiplegenomes.RAST.CDS.578

198. N-Acetyl-D-glucosamine(anhydrous)N-Acetylmuramyl-tripeptide amidase (rxn08073_c0)
   H2O + N-Acetyl-D-glucosamine(anhydrous)N-Acetylmuramyl-tripeptide ⇌ L-alanine-D-glutamate-meso-2,6-diaminoheptanedioate + N-Acetyl-D-glucosamine(anhydrous)N-Acetylmuramic acid  (cytosol_0)
   Genes: Ochrobactrum_A_rhizosphaerae_MAG_03__testmultiplegenomes.RAST.CDS.800

199. anhydrous-N-Acetylmuramyl-tripeptide amidase (rxn08123_c0)
   H2O + 1,6-anhydrous-N-Acetylmuramyl-tripeptide ⇌ L-alanine-D-glutamate-meso-2,6-diaminoheptanedioate + 1,6-anhydrous-N-Acetylmuramate  (cytosol_0)
   Genes: Ochrobactrum_A_rhizosphaerae_MAG_03__testmultiplegenomes.RAST.CDS.800

200. 1,6-anhydrous-N-Acetylmuramate kinase (rxn08136_c0)
   H2O + ATP + 1,6-anhydrous-N-Acetylmuramate → ADP + MurNAc 6-phosphate  (cytosol_0)
   Genes: Ochrobactrum_A_rhizosphaerae_MAG_03__testmultiplegenomes.RAST.CDS.807

201. anhydrous-N-Acetylmuramyl-tetrapeptide amidase (rxn08124_c0)
   H2O + 1,6-anhydrous-N-Acetylmuramyl-tetrapeptide ⇌ L-alanine-D-glutamate-meso-2,6-diaminoheptanedioate-D-alanine + 1,6-anhydrous-N-Acetylmuramate  (cytosol_0)
   Genes: Ochrobactrum_A_rhizosphaerae_MAG_03__testmultiplegenomes.RAST.CDS.800

202. Lysophospholipase L2 (2-acylglycerophosphoglycerol, n-C14:1) (rxn08847_c0), EC 3.1.1.5
   H2O + 2-Acyl-sn-glycero-3-phosphoglycerol tetradec-7-enoyl → H+ + Glycerophosphoglycerol + tetradecenoate  (cytosol_0)
   Genes: Ochrobactrum_A_rhizosphaerae_MAG_03__testmultiplegenomes.RAST.CDS.3168 or Ochrobactrum_A_rhizosphaerae_MAG_03__testmultiplegenomes.RAST.CDS.730

203. Adenosine 3 5 bisphosphate 3 phosphohydrolase (rxn00137_c0), EC 3.1.3.7
   H2O + Adenosine 3-5-bisphosphate → Phosphate + AMP  (cytosol_0)
   Genes: Ochrobactrum_A_rhizosphaerae_MAG_03__testmultiplegenomes.RAST.CDS.2616

204. NADH:hydrogen-peroxide oxidoreductase (rxn00066_c0), EC 1.11.1.1
   NADH + H2O2 + H+ → 2 H2O + NAD  (cytosol_0)
   Genes: Ochrobactrum_A_rhizosphaerae_MAG_03__testmultiplegenomes.RAST.CDS.1643

205. 1-Deoxy-D-xylulose kinase (rxn08380_c0), EC 2.7.1.-
   ATP + 1-Deoxy-D-xylulose → ADP + H+ + 1-deoxy-D-xylulose5-phosphate  (cytosol_0)
   Genes: Ochrobactrum_A_rhizosphaerae_MAG_03__testmultiplegenomes.RAST.CDS.1156 or Ochrobactrum_A_rhizosphaerae_MAG_03__testmultiplegenomes.RAST.CDS.3466

206. 1-octadec-7-enoyl-sn-glycerol 3-phosphate O-acyltransferase (n-C18:1) (rxn08089_c0), EC 2.3.1.51
   H+ + Octadecenoyl-ACP + 1-octadec-11-enoyl-sn-glycerol 3-phosphate → ACP + 1,2-dioctadec-11-enoyl-sn-glycerol 3-phosphate  (cytosol_0)
   Genes: Ochrobactrum_A_rhizosphaerae_MAG_03__testmultiplegenomes.RAST.CDS.346 or Ochrobactrum_A_rhizosphaerae_MAG_03__testmultiplegenomes.RAST.CDS.3559 or Ochrobactrum_A_rhizosphaerae_MAG_03__testmultiplegenomes.RAST.CDS.3125

207. CDP-diacylglycerol synthetase (n-C18:1) (rxn08312_c0), EC 2.7.7.41
   CTP + 1,2-dioctadec-11-enoyl-sn-glycerol 3-phosphate → PPi + H+ + CDP-1,2-dioctadec-11-enoylglycerol  (cytosol_0)
   Genes: Ochrobactrum_A_rhizosphaerae_MAG_03__testmultiplegenomes.RAST.CDS.3558 or Ochrobactrum_A_rhizosphaerae_MAG_03__testmultiplegenomes.RAST.CDS.578

208. 13-methyl-3-hydroxy-tetra-decanoyl-ACP hydro-lyase (rxn05402_c0), EC 4.2.1.0
   13-methyl-3-hydroxy-tetra-decanoyl-ACP ⇌ H2O + 13-methyl-trans-tetra-dec-2-enoyl-ACP  (cytosol_0)
   Genes: Ochrobactrum_A_rhizosphaerae_MAG_03__testmultiplegenomes.RAST.CDS.2815

209. 13-methyl-trans-tetra-dec-2-enoyl-ACP:NAD+ oxidoreductase (A-specific) (rxn05443_c0), EC 1.3.1.0
   NADH + H+ + 13-methyl-trans-tetra-dec-2-enoyl-ACP → NAD + 13-methyl-tetra-decanoyl-ACP  (cytosol_0)
   Genes: Ochrobactrum_A_rhizosphaerae_MAG_03__testmultiplegenomes.RAST.CDS.2817 or Ochrobactrum_A_rhizosphaerae_MAG_03__testmultiplegenomes.RAST.CDS.1279

210. anteisoheptadecanoyl-phosphatidate cytidylyltransferase (rxn10221_c0), EC 2.7.7.41
   CTP + 1,2-dianteisoheptadecanoyl-sn-glycerol 3-phosphate → PPi + H+ + CDP-1,2-dianteisoheptadecanoylglycerol  (cytosol_0)
   Genes: Ochrobactrum_A_rhizosphaerae_MAG_03__testmultiplegenomes.RAST.CDS.3558 or Ochrobactrum_A_rhizosphaerae_MAG_03__testmultiplegenomes.RAST.CDS.578

211. 3-hydroxyacyl-[acyl-carrier-protein] dehydratase (n-C18:0) (rxn07979_c0), EC 4.2.1.61
   R-3-Hydroxyoctadecanoyl-acyl-carrierprotein- ⇌ H2O + trans-octadec-2-enoyl-[acyl-carrier protein]  (cytosol_0)
   Genes: Ochrobactrum_A_rhizosphaerae_MAG_03__testmultiplegenomes.RAST.CDS.574

212. enoyl-[acyl-carrier-protein] reductase (NADH) (n-C18:0) (rxn08396_c0), EC 1.3.1.9
   NADH + H+ + trans-octadec-2-enoyl-[acyl-carrier protein] ⇌ NAD + Octadecanoyl-ACP  (cytosol_0)
   Genes: Ochrobactrum_A_rhizosphaerae_MAG_03__testmultiplegenomes.RAST.CDS.2817 or Ochrobactrum_A_rhizosphaerae_MAG_03__testmultiplegenomes.RAST.CDS.1279

213. 10-methyl-3-hydroxy-dodecanoyl-ACP hydro-lyase (rxn05373_c0), EC 4.2.1.0
   10-methyl-3-hydroxy-dodecanoyl-ACP ⇌ H2O + 10-methyl-trans-dodec-2-enoyl-ACP  (cytosol_0)
   Genes: Ochrobactrum_A_rhizosphaerae_MAG_03__testmultiplegenomes.RAST.CDS.574 or Ochrobactrum_A_rhizosphaerae_MAG_03__testmultiplegenomes.RAST.CDS.2815

214. 10-methyl-trans-dodec-2-enoyl-ACP:NAD+ oxidoreductase (A-specific) (rxn05436_c0), EC 1.3.1.0
   NADH + H+ + 10-methyl-trans-dodec-2-enoyl-ACP → NAD + 10-methyl-dodecanoyl-ACP  (cytosol_0)
   Genes: Ochrobactrum_A_rhizosphaerae_MAG_03__testmultiplegenomes.RAST.CDS.1279 or Ochrobactrum_A_rhizosphaerae_MAG_03__testmultiplegenomes.RAST.CDS.2817

215. 3-Oxooctodecanoyl-ACP:malonyl-[acyl-carrier-protein] C-acyltransferase (decarboxylating) (rxn05460_c0), EC 2.3.1.0
   hexadecanoyl-acp + Malonyl-acyl-carrierprotein- → CO2 + ACP + 3-Oxooctodecanoyl-ACP  (cytosol_0)
   Genes: Ochrobactrum_A_rhizosphaerae_MAG_03__testmultiplegenomes.RAST.CDS.2816 or Ochrobactrum_A_rhizosphaerae_MAG_03__testmultiplegenomes.RAST.CDS.3592

216. 3-Hydroxyoctodecanoyl-ACP:NADP+ oxidoreductase (rxn05461_c0), EC 1.1.1.0
   NADPH + H+ + 3-Oxooctodecanoyl-ACP ⇌ NADP + 3-Hydroxyoctodecanoyl-ACP  (cytosol_0)
   Genes: Ochrobactrum_A_rhizosphaerae_MAG_03__testmultiplegenomes.RAST.CDS.3590

217. trans-Octodec-2-enoyl-ACP hydro-lyase (rxn05462_c0), EC 4.2.1.0
   3-Hydroxyoctodecanoyl-ACP ⇌ H2O + trans-Octodec-2-enoyl-ACP  (cytosol_0)
   Genes: Ochrobactrum_A_rhizosphaerae_MAG_03__testmultiplegenomes.RAST.CDS.574

218. rxn04132 (rxn04132_c0)
   H2O + 5-Hydroxyisourate → CO2 + H+ + (R)-Allantoin  (cytosol_0)
   Genes: unknown gene

219. D glucose aldose ketose isomerase (rxn00223_c0), EC 5.3.1.5
   D-Glucose ⇌ D-Fructose  (cytosol_0)
   Genes: Ochrobactrum_A_rhizosphaerae_MAG_03__testmultiplegenomes.RAST.CDS.3467

220. ATP:D-fructose 6-phosphotransferase (rxn00547_c0), EC 2.7.1.1, 2.7.1.4
   ATP + D-Fructose → ADP + H+ + D-fructose-6-phosphate  (cytosol_0)
   Genes: Ochrobactrum_A_rhizosphaerae_MAG_03__testmultiplegenomes.RAST.CDS.690

221. 9-methyl-3-hydroxy-decanoyl-ACP hydro-lyase (rxn05394_c0), EC 4.2.1.0
   9-methyl-3-hydroxy-decanoyl-ACP ⇌ H2O + 9-methyl-trans-dec-2-enoyl-ACP  (cytosol_0)
   Genes: Ochrobactrum_A_rhizosphaerae_MAG_03__testmultiplegenomes.RAST.CDS.2815

222. 9-methyl-trans-dec-2-enoyl-ACP:NAD+ oxidoreductase (A-specific) (rxn05441_c0), EC 1.3.1.0
   NADH + H+ + 9-methyl-trans-dec-2-enoyl-ACP → NAD + 9-methyl-decanoyl-ACP  (cytosol_0)
   Genes: Ochrobactrum_A_rhizosphaerae_MAG_03__testmultiplegenomes.RAST.CDS.2817 or Ochrobactrum_A_rhizosphaerae_MAG_03__testmultiplegenomes.RAST.CDS.1279

223. Lysophospholipase L2 (2-acylglycerophosphoethanolamine, n-C14:1) (rxn08840_c0), EC 3.1.1.5
   H2O + 2-Acyl-sn-glycero-3-phosphoethanolamine tetradec-7-enoyl → H+ + Glycerophosphoethanolamine + tetradecenoate  (cytosol_0)
   Genes: Ochrobactrum_A_rhizosphaerae_MAG_03__testmultiplegenomes.RAST.CDS.3168 or Ochrobactrum_A_rhizosphaerae_MAG_03__testmultiplegenomes.RAST.CDS.730

224. ATP:5-dehydro-2-deoxy-D-gluconate 6-phosphotransferase (rxn03932_c0)
   ATP + DKH → ADP + H+ + DKHP  (cytosol_0)
   Genes: Ochrobactrum_A_rhizosphaerae_MAG_03__testmultiplegenomes.RAST.CDS.1648

225. FACOAL140(ISO) (rxn05247_c0), EC 6.2.1.3
   ATP + CoA + fa1 → PPi + AMP + fa1coa  (cytosol_0)
   Genes: Ochrobactrum_A_rhizosphaerae_MAG_03__testmultiplegenomes.RAST.CDS.4 or Ochrobactrum_A_rhizosphaerae_MAG_03__testmultiplegenomes.RAST.CDS.317 or Ochrobactrum_A_rhizosphaerae_MAG_03__testmultiplegenomes.RAST.CDS.2119 or Ochrobactrum_A_rhizosphaerae_MAG_03__testmultiplegenomes.RAST.CDS.1173

226. CDP-diacylglycerol synthetase (n-C16:0) (rxn08309_c0), EC 2.7.7.41
   CTP + 1,2-dihexadecanoyl-sn-glycerol 3-phosphate → PPi + H+ + CDP-1,2-dihexadecanoylglycerol  (cytosol_0)
   Genes: Ochrobactrum_A_rhizosphaerae_MAG_03__testmultiplegenomes.RAST.CDS.578 or Ochrobactrum_A_rhizosphaerae_MAG_03__testmultiplegenomes.RAST.CDS.3558

227. 4-methyl-trans-pent-2-enoyl-ACP:NAD+ oxidoreductase (A-specific) (rxn05445_c0), EC 1.3.1.0
   NADH + H+ + 4-methyl-trans-pent-2-enoyl-ACP → NAD + 4-methyl-pentanoyl-ACP  (cytosol_0)
   Genes: Ochrobactrum_A_rhizosphaerae_MAG_03__testmultiplegenomes.RAST.CDS.2817 or Ochrobactrum_A_rhizosphaerae_MAG_03__testmultiplegenomes.RAST.CDS.1279

228. 12-methyl-trans-tridec-2-enoyl-ACP:NAD+ oxidoreductase (A-specific) (rxn05449_c0), EC 1.3.1.0
   NADH + H+ + 12-methyl-trans-tridec-2-enoyl-ACP → NAD + 12-methyl-tridecanoyl-ACP  (cytosol_0)
   Genes: Ochrobactrum_A_rhizosphaerae_MAG_03__testmultiplegenomes.RAST.CDS.1279 or Ochrobactrum_A_rhizosphaerae_MAG_03__testmultiplegenomes.RAST.CDS.2817

229. 4a-hydroxytetrahydrobiopterin hydro-lyase (rxn03236_c0), EC 4.2.1.96
   4a-Hydroxytetrahydrobiopterin ⇌ H2O + Dihydrobiopterin  (cytosol_0)
   Genes: Ochrobactrum_A_rhizosphaerae_MAG_03__testmultiplegenomes.RAST.CDS.532

230. FACOAL170(ISO) (rxn05252_c0), EC 6.2.1.3
   ATP + CoA + fa11 → PPi + AMP + fa11coa  (cytosol_0)
   Genes: Ochrobactrum_A_rhizosphaerae_MAG_03__testmultiplegenomes.RAST.CDS.1173 or Ochrobactrum_A_rhizosphaerae_MAG_03__testmultiplegenomes.RAST.CDS.2119 or Ochrobactrum_A_rhizosphaerae_MAG_03__testmultiplegenomes.RAST.CDS.4 or Ochrobactrum_A_rhizosphaerae_MAG_03__testmultiplegenomes.RAST.CDS.317

231. 4-methyl-3-hydroxy-hexanoyl-ACP hydro-lyase (rxn05361_c0), EC 4.2.1.0
   4-methyl-3-hydroxy-hexanoyl-ACP ⇌ H2O + 4-methyl-trans-hex-2-enoyl-ACP  (cytosol_0)
   Genes: Ochrobactrum_A_rhizosphaerae_MAG_03__testmultiplegenomes.RAST.CDS.574 or Ochrobactrum_A_rhizosphaerae_MAG_03__testmultiplegenomes.RAST.CDS.2815

232. 4-methyl-trans-hex-2-enoyl-ACP:NAD+ oxidoreductase (A-specific) (rxn05433_c0), EC 1.3.1.0
   NADH + H+ + 4-methyl-trans-hex-2-enoyl-ACP → NAD + 4-methyl-hexanoyl-ACP  (cytosol_0)
   Genes: Ochrobactrum_A_rhizosphaerae_MAG_03__testmultiplegenomes.RAST.CDS.2817 or Ochrobactrum_A_rhizosphaerae_MAG_03__testmultiplegenomes.RAST.CDS.1279

233. FACOAL150(ISO) (rxn05249_c0), EC 6.2.1.3
   ATP + CoA + fa3 → PPi + AMP + fa3coa  (cytosol_0)
   Genes: Ochrobactrum_A_rhizosphaerae_MAG_03__testmultiplegenomes.RAST.CDS.1173 or Ochrobactrum_A_rhizosphaerae_MAG_03__testmultiplegenomes.RAST.CDS.2119 or Ochrobactrum_A_rhizosphaerae_MAG_03__testmultiplegenomes.RAST.CDS.317 or Ochrobactrum_A_rhizosphaerae_MAG_03__testmultiplegenomes.RAST.CDS.4

234. isopentadecanoyl-phosphatidate cytidylyltransferase (rxn10223_c0), EC 2.7.7.41
   CTP + 1,2-diisopentadecanoyl-sn-glycerol 3-phosphate → PPi + H+ + CDP-1,2-diisopentadecanoylglycerol  (cytosol_0)
   Genes: Ochrobactrum_A_rhizosphaerae_MAG_03__testmultiplegenomes.RAST.CDS.3558 or Ochrobactrum_A_rhizosphaerae_MAG_03__testmultiplegenomes.RAST.CDS.578

235. Lysophospholipase L2 (2-acylglycerophosphotidate, n-C14:1) (rxn08819_c0), EC 3.1.1.5
   H2O + 2-tetradec-7-enoyl-sn-glycerol 3-phosphate → 2 H+ + Glycerol-3-phosphate + tetradecenoate  (cytosol_0)
   Genes: Ochrobactrum_A_rhizosphaerae_MAG_03__testmultiplegenomes.RAST.CDS.3168 or Ochrobactrum_A_rhizosphaerae_MAG_03__testmultiplegenomes.RAST.CDS.730

236. murein D,D-endopeptidase (murein4px4px4p) (periplasm) (rxn08898_c0)
   H2O + three disacharide linked murein units (tetrapeptide crosslinked tetrapeptide (A2pm->D-ala) & tetrapeptide corsslinked tetrapeptide (A2pm->D-ala)) (middle of chain) ⇌ three disacharide linked murein units (tetrapeptide crosslinked tetrapeptide (A2pm->D-ala), one uncrosslinked tetrapaptide) (middle of chain)  (cytosol_0)
   Genes: Ochrobactrum_A_rhizosphaerae_MAG_03__testmultiplegenomes.RAST.CDS.595 or Ochrobactrum_A_rhizosphaerae_MAG_03__testmultiplegenomes.RAST.CDS.3023 or Ochrobactrum_A_rhizosphaerae_MAG_03__testmultiplegenomes.RAST.CDS.50 or Ochrobactrum_A_rhizosphaerae_MAG_03__testmultiplegenomes.RAST.CDS.2035 or Ochrobactrum_A_rhizosphaerae_MAG_03__testmultiplegenomes.RAST.CDS.947

237. 8-methyl-trans-non-2-enoyl-ACP:NAD+ oxidoreductase (A-specific) (rxn05447_c0), EC 1.3.1.0
   NADH + H+ + 8-methyl-trans-non-2-enoyl-ACP → NAD + 8-methyl-nonanoyl-ACP  (cytosol_0)
   Genes: Ochrobactrum_A_rhizosphaerae_MAG_03__testmultiplegenomes.RAST.CDS.2817 or Ochrobactrum_A_rhizosphaerae_MAG_03__testmultiplegenomes.RAST.CDS.1279

238. rxn04133 (rxn04133_c0)
   H2O + 5-Hydroxyisourate → CO2 + H+ + Allantoin  (cytosol_0)
   Genes: unknown gene

239. 3-hydroxyacyl-[acyl-carrier-protein] dehydratase (n-C14:1) (rxn07977_c0), EC 4.2.1.61
   (R)-3-hydroxy-cis-myristol-7-eoyl-[acyl-carrier protein] ⇌ H2O + trans-3-cis-7-myristoleoyl-[acyl-carrier protein]  (cytosol_0)
   Genes: Ochrobactrum_A_rhizosphaerae_MAG_03__testmultiplegenomes.RAST.CDS.574 or Ochrobactrum_A_rhizosphaerae_MAG_03__testmultiplegenomes.RAST.CDS.2815

240. Nomega Nomega dimethyl L arginine dimethylamidohydrolase (rxn01819_c0), EC 3.5.3.18
   H2O + NG,NG-Dimethyl-L-arginine → Citrulline + (CH3)2NH  (cytosol_0)
   Genes: Ochrobactrum_A_rhizosphaerae_MAG_03__testmultiplegenomes.RAST.CDS.230

241. Acetamide amidohydrolase (rxn00231_c0), EC 3.5.1.4
   H2O + Acetamide → NH3 + Acetate  (cytosol_0)
   Genes: Ochrobactrum_A_rhizosphaerae_MAG_03__testmultiplegenomes.RAST.CDS.1031

242. isoheptadecanoyl-phosphatidate cytidylyltransferase (rxn10220_c0), EC 2.7.7.41
   CTP + 1,2-diisoheptadecanoyl-sn-glycerol 3-phosphate → PPi + H+ + CDP-1,2-diisoheptadecanoylglycerol  (cytosol_0)
   Genes: Ochrobactrum_A_rhizosphaerae_MAG_03__testmultiplegenomes.RAST.CDS.578 or Ochrobactrum_A_rhizosphaerae_MAG_03__testmultiplegenomes.RAST.CDS.3558

243. polyphosphate kinase (rxn00104_c0), EC 2.7.4.1
   ATP + PPi + H+ ⇌ ADP + Triphosphate  (cytosol_0)
   Genes: Ochrobactrum_A_rhizosphaerae_MAG_03__testmultiplegenomes.RAST.CDS.907

244. rxn42230_c0, EC 2.5.1.17
   2 ATP + Reduced-Flavoproteins + 2 Cbi(II) ⇌ 3 H+ + 2 Triphosphate + 2 Adenosyl cobinamide + Oxidized-Flavoproteins  (cytosol_0)
   Genes: Ochrobactrum_A_rhizosphaerae_MAG_03__testmultiplegenomes.RAST.CDS.323 or Ochrobactrum_A_rhizosphaerae_MAG_03__testmultiplegenomes.RAST.CDS.2782

245. Nucleoside triphosphate pyrophosphorylase (dttp) (rxn09014_c0), EC 3.6.1.-
   H2O + TTP → PPi + 2 H+ + dTMP  (cytosol_0)
   Genes: Ochrobactrum_A_rhizosphaerae_MAG_03__testmultiplegenomes.RAST.CDS.45

246. (S)-2-Aceto-2-hydroxybutanoate pyruvate-lyase (carboxylating) (rxn03194_c0), EC 2.2.1.6
   2-Oxobutyrate + 2-Hydroxyethyl-ThPP ⇌ TPP + 2-Aceto-2-hydroxybutanoate  (cytosol_0)
   Genes: Ochrobactrum_A_rhizosphaerae_MAG_03__testmultiplegenomes.RAST.CDS.2634 and Ochrobactrum_A_rhizosphaerae_MAG_03__testmultiplegenomes.RAST.CDS.2635

247. 4-(phosphonooxy)threonine:NAD oxidoreductase (rxn11663_c0), EC 1.1.1.262
   NAD + 4-(Phosphonooxy)-threonine → NADH + CO2 + 3-Amino-2-oxopropyl phosphate  (cytosol_0)
   Genes: Ochrobactrum_A_rhizosphaerae_MAG_03__testmultiplegenomes.RAST.CDS.2345

248. enterobactin Fe(III) binding (spontaneous) (rxn08502_e0)
   Enterobactin + fe3 → Fe-enterochlin  (extracellular_0)
   Genes: unknown gene

249. rxn12008 (rxn12008_c0), EC 2.5.1.-
   Isopentenyldiphosphate + all-trans-Heptaprenyl diphosphate → PPi + H+ + Farnesylfarnesylgeraniol  (cytosol_0)
   Genes: unknown gene

250. diacylglycerol kinase (n-C18:0) (rxn08299_c0), EC 2.7.1.107
   1,2-Diacyl-sn-glycerol dioctadecanoyl + ATP → ADP + 1,2-dioctadecanoyl-sn-glycerol 3-phosphate  (cytosol_0)
   Genes: unknown gene

251. CDP-diacylglycerol synthetase (n-C18:0) (rxn08311_c0), EC 2.7.7.41
   CTP + 1,2-dioctadecanoyl-sn-glycerol 3-phosphate → PPi + H+ + CDP-1,2-dioctadecanoylglycerol  (cytosol_0)
   Genes: Ochrobactrum_A_rhizosphaerae_MAG_03__testmultiplegenomes.RAST.CDS.578 or Ochrobactrum_A_rhizosphaerae_MAG_03__testmultiplegenomes.RAST.CDS.3558

252. 2C methyl D erythritol 2 4 cyclodiphosphate dehydratase (rxn05293_c0)
   2-C-methyl-D-erythritol2-4-cyclodiphosphate + NADH + H+ → NAD + H2O + 1-Hydroxy-2-methyl-2-butenyl 4-diphosphate  (cytosol_0)
   Genes: unknown gene

253. 2-octaprenylphenol hydroxylase (rxn12225_c0)
   2 2-Octaprenylphenol + O2 → 2 2-Octaprenyl-6-hydroxyphenol  (cytosol_0)
   Genes: unknown gene

254. menaquinone biosynthesis protein related (rxn04675_c0), EC 2.5.1.64, 4.1.1.71, 4.1.3.-
   Isochorismate + 2-Oxoglutarate + H+ → Pyruvate + CO2 + SHCHC  (cytosol_0)
   Genes: unknown gene

255. O-Succinylbenzoyl-CoA 1,4-dihydroxy-2-naphthoate-lyase (rxn02898_c0), EC 4.1.3.36
   Succinylbenzoyl-CoA → CoA + 1-4-Dihydroxy-2-naphthoate  (cytosol_0)
   Genes: unknown gene

256. LPS heptose kinase I (LPS core synthesis) (rxn08708_c0)
   heptosyl-heptosyl-kdo2-lipidA + ATP → 4 H+ + ADP + phospho-heptosyl-heptosyl-kdo2-lipidA  (cytosol_0)
   Genes: unknown gene

257. heptosyltransferase III (LPS core synthesis) (rxn08712_c0)
   ADP-L-glycero-D-manno-heptose + phospho-heptosyl-heptosyl-kdo2-lipidA → heptosyl-phospho-heptosyl-heptosyl-kdo2-lipidA + ADP  (cytosol_0)
   Genes: unknown gene

258. LPS heptose kinase II (LPS core synthesis) (rxn08709_c0)
   heptosyl-phospho-heptosyl-heptosyl-kdo2-lipidA + ATP → ADP + H+ + phospho-heptosyl-phospho-heptosyl-heptosyl-kdo2-lipidA  (cytosol_0)
   Genes: unknown gene

259. 3-deoxy-D-manno-octulosonic acid transferase III (LPS core biosynthesis) (rxn08954_c0)
   CMP-KDO + phospho-heptosyl-phospho-heptosyl-heptosyl-kdo2-lipidA → CMP + H+ + kdo-phospho-heptosyl-phospho-heptosyl-heptosyl-kdo2-lipidA  (cytosol_0)
   Genes: unknown gene

260. rhamnosyltransferase I (LPS core biosynthesis) (rxn09225_c0)
   4 H+ + kdo-phospho-heptosyl-phospho-heptosyl-heptosyl-kdo2-lipidA + dTDP-rhamnose → inner core oligosaccharide lipid A + dTDP  (cytosol_0)
   Genes: unknown gene

261. glucosyltransferase I (LPS core synthesis) (rxn08618_c0)
   UDP-glucose + inner core oligosaccharide lipid A → glucosyl-inner core oligosaccharide lipid A + 4 H+ + UDP  (cytosol_0)
   Genes: unknown gene

262. galactosyltransferase I (LPS core synthesis) (rxn08583_c0)
   UDP-glucose + glucosyl-inner core oligosaccharide lipid A → galactosyl-glucosyl-inner core oligosaccharide lipid A + UDP  (cytosol_0)
   Genes: unknown gene

263. glucosyltransferase II (LPS core synthesis) (rxn08619_c0)
   UDP-glucose + galactosyl-glucosyl-inner core oligosaccharide lipid A → UDP + glucosyl-galactosyl-glucosyl-inner core oligosaccharide lipid A  (cytosol_0)
   Genes: unknown gene

264. glucosyltransferase III (LPS core synthesis) (rxn08620_c0)
   glucosyl-galactosyl-glucosyl-inner core oligosaccharide lipid A + UDP-glucose → glucosyl-glucosyl-galactosyl-glucosyl-inner core oligosaccharide lipid A + UDP  (cytosol_0)
   Genes: unknown gene

265. heptosyltransferase IV (LPS core synthesis) (rxn08713_c0)
   ADP-L-glycero-D-manno-heptose + glucosyl-glucosyl-galactosyl-glucosyl-inner core oligosaccharide lipid A → core oligosaccharide lipid A + ADP  (cytosol_0)
   Genes: unknown gene

266. biotin-carboxyl-carrier-protein:carbon-dioxide ligase (ADP-forming) (rxn06672_c0), EC 6.3.4.14
   ATP + H2CO3 + Holo-[carboxylase] → ADP + Phosphate + H+ + Carboxybiotin-carboxyl-carrier protein  (cytosol_0)
   Genes: Ochrobactrum_A_rhizosphaerae_MAG_03__testmultiplegenomes.RAST.CDS.792 and Ochrobactrum_A_rhizosphaerae_MAG_03__testmultiplegenomes.RAST.CDS.793

267. Acetyl-CoA:carbon-dioxide ligase (ADP-forming) (rxn06673_c0), EC 6.4.1.2
   Acetyl-CoA + Carboxybiotin-carboxyl-carrier protein → Malonyl-CoA + Holo-[carboxylase]  (cytosol_0)
   Genes: Ochrobactrum_A_rhizosphaerae_MAG_03__testmultiplegenomes.RAST.CDS.3245 and Ochrobactrum_A_rhizosphaerae_MAG_03__testmultiplegenomes.RAST.CDS.2030